# Microbial metabolism in diverse environments - Brenneria nigrifluens (part 2 of 2)
KEGG pathway bng01120
Organism: Brenneria nigrifluens (Prokaryotes > Bacteria > Enterobacteria > Brenneria)
Derived from the reference map by orthology, which does not show that the pathway is active here.

Further reactions
- Isocitrate <=> Glyoxylate. Isocitrate <=> Succinate + Glyoxylate (R00479, EC 4.1.3.1). Catalysed by isocitrate/methylisocitrate lyase: aceA.
- 3-Phospho-D-glycerate <=> 3-Phosphonooxypyruvate. 3-Phospho-D-glycerate + NAD+ <=> 3-Phosphonooxypyruvate + NADH + H+ (R01513, EC 1.1.1.95). Catalysed by D-3-phosphoglycerate dehydrogenase / 2-oxoglutarate reductase: EH206_03055, EH206_07245, EH206_20495.
- Glycerone phosphate <=> Methylglyoxal. Glycerone phosphate <=> Methylglyoxal + Orthophosphate (R01016, EC 4.2.3.3). Catalysed by methylglyoxal synthase: EH206_08165.
- D-Ribose 5-phosphate <=> 5-Phospho-alpha-D-ribose 1-diphosphate. ATP + D-Ribose 5-phosphate <=> AMP + 5-Phospho-alpha-D-ribose 1-diphosphate (R01049, EC 2.7.6.1). Catalysed by ribose-phosphate pyrophosphokinase: EH206_10485.
- D-Lysine <=> 6-Amino-2-oxohexanoate. D-Lysine + 2-Oxo acid <=> 6-Amino-2-oxohexanoate + D-Amino acid (R02851, EC 2.6.1.21). Catalysed by D-alanine transaminase: EH206_06555.
- L-Serine <=> O-Acetyl-L-serine. L-Serine + Acetyl-CoA <=> O-Acetyl-L-serine + CoA (R00586, EC 2.3.1.30). Catalysed by serine O-acetyltransferase: EH206_00995, EH206_14250.
- Hydrogen sulfide + O-Acetyl-L-serine <=> Acetate + L-Cysteine. O-Acetyl-L-serine + Hydrogen sulfide <=> L-Cysteine + Acetate (R00897, EC 2.5.1.47). Catalysed by cysteine synthase: EH206_16770, cysK (EH206_18035).
- L-Serine <=> 5,10-Methylenetetrahydromethanopterin. L-Serine + 5,6,7,8-Tetrahydromethanopterin <=> 5,10-Methylenetetrahydromethanopterin + Glycine + H2O (R09099, EC 2.1.2.1). Catalysed by glycine hydroxymethyltransferase: EH206_05845, EH206_14985.
- 2-Phospho-D-glycerate <=> 3-Phospho-D-glycerate (R01518, EC 5.4.2.11). Catalysed by 2,3-bisphosphoglycerate-dependent phosphoglycerate mutase: EH206_15420; 2,3-bisphosphoglycerate-dependent phosphoglycerate mutase: gpmB (EH206_03090).
- alpha-D-Glucose 6-phosphate <=> beta-D-Fructose 6-phosphate (R02740, EC 5.3.1.9). Catalysed by glucose-6-phosphate isomerase: EH206_02505.
- 4-Hydroxybenzoate <=> Phenol. 4-Hydroxybenzoate <=> Phenol + CO2 (R01238, EC 4.1.1.61). Catalysed by flavin prenyltransferase: EH206_06860.
- Formate <=> CO2. Formate + NAD+ <=> H+ + CO2 + NADH (R00519, EC 1.17.1.9). Catalysed by formate dehydrogenase major subunit: fdnG (EH206_07160); formate dehydrogenase iron-sulfur subunit: fdxH (EH206_07165); formate dehydrogenase subunit gamma: EH206_07170.
- S-(Hydroxymethyl)glutathione <=> S-Formylglutathione. S-(Hydroxymethyl)glutathione + NAD+ <=> S-Formylglutathione + NADH + H+ (R06983, EC 1.1.1.284). Catalysed by S-(hydroxymethyl)glutathione dehydrogenase / alcohol dehydrogenase: EH206_13255, EH206_19820.
- S-Formylglutathione <=> Formate. S-Formylglutathione + H2O <=> Formate + Glutathione (R00527, EC 3.1.2.12). Catalysed by S-formylglutathione hydrolase: fghA (EH206_13260).
- Coenzyme F420 <=> Reduced coenzyme F420. Coenzyme F420 + Hydrogen <=> Reduced coenzyme F420 (R03025, EC 1.12.98.1). Catalysed by coenzyme F420 hydrogenase subunit beta: EH206_14015.
- D-Gluconic acid <=> 6-Phospho-D-gluconate. ATP + D-Gluconic acid <=> ADP + 6-Phospho-D-gluconate (R01737, EC 2.7.1.12). Catalysed by gluconokinase: EH206_01570, EH206_06340.
- D-Gluconic acid <=> 2-Keto-D-gluconic acid. D-Gluconic acid + NADP+ <=> 2-Keto-D-gluconic acid + NADPH + H+ (R01739, EC 1.1.1.215). Catalysed by glyoxylate/hydroxypyruvate/2-ketogluconate reductase: ghrB.
- 2-Dehydro-3-deoxy-D-gluconate <=> (4S)-4,6-Dihydroxy-2,5-dioxohexanoate. 2-Dehydro-3-deoxy-D-gluconate + NAD+ <=> (4S)-4,6-Dihydroxy-2,5-dioxohexanoate + NADH + H+ (R01542, EC 1.1.1.127). Catalysed by 2-dehydro-3-deoxy-D-gluconate 5-dehydrogenase: kduD (EH206_11715).
- L-Aspartate 4-semialdehyde <=> (2S,4S)-4-Hydroxy-2,3,4,5-tetrahydrodipicolinate. L-Aspartate 4-semialdehyde + Pyruvate <=> (2S,4S)-4-Hydroxy-2,3,4,5-tetrahydrodipicolinate + H2O (R10147, EC 4.3.3.7). Catalysed by 4-hydroxy-tetrahydrodipicolinate synthase: EH206_00070, EH206_01820, EH206_15975, EH206_17650.
- 3-Hydroxypimeloyl-CoA <=> 3-Oxopimeloyl-CoA. 3-Hydroxypimeloyl-CoA + NAD+ <=> 3-Oxopimeloyl-CoA + NADH + H+ (R05305, EC 1.1.1.35). Catalysed by 3-hydroxyacyl-CoA dehydrogenase / enoyl-CoA hydratase / 3-hydroxybutyryl-CoA epimerase: fadJ; 3-hydroxyacyl-CoA dehydrogenase / enoyl-CoA hydratase / 3-hydroxybutyryl-CoA epimerase / enoyl-CoA isomerase: fadB.
- 3-Oxopimeloyl-CoA <=> Glutaryl-CoA. 3-Oxopimeloyl-CoA + CoA <=> Glutaryl-CoA + Acetyl-CoA (R05586, EC 2.3.1.16). Catalysed by acetyl-CoA acyltransferase: EH206_14300, fadA, fadI.
- Xanthine <=> Urate. Xanthine + NAD+ + H2O <=> Urate + NADH + H+ (R02103, EC 1.17.1.4). Catalysed by xanthine dehydrogenase small subunit: xdhA (EH206_22800); xanthine dehydrogenase large subunit: xdhB (EH206_22795).
- 5-Hydroxyisourate <=> 5-Hydroxy-2-oxo-4-ureido-2,5-dihydro-1H-imidazole-5-carboxylate. 5-Hydroxyisourate + H2O <=> 5-Hydroxy-2-oxo-4-ureido-2,5-dihydro-1H-imidazole-5-carboxylate (R06601, EC 3.5.2.17). Catalysed by 5-hydroxyisourate hydrolase: uraH (EH206_22775).
- 5-Hydroxy-2-oxo-4-ureido-2,5-dihydro-1H-imidazole-5-carboxylate <=> (S)-Allantoin. 5-Hydroxy-2-oxo-4-ureido-2,5-dihydro-1H-imidazole-5-carboxylate <=> (S)-Allantoin + CO2 (R06604, EC 4.1.1.97). Catalysed by 2-oxo-4-hydroxy-4-carboxy-5-ureidoimidazoline decarboxylase: uraD (EH206_22780).
- (S)-Allantoin <=> Allantoate. (S)-Allantoin + H2O <=> Allantoate (R02425, EC 3.5.2.5). Catalysed by allantoinase: puuE (EH206_18895).
- Urea <=> HCO3- + Ammonia. Urea + 2 H2O <=> HCO3- + 2 Ammonia (R13420, EC 3.5.1.5). Catalysed by urease subunit alpha: ureC (EH206_01640); urease subunit beta: EH206_01645; urease subunit gamma: EH206_01650.
- Ammonia <=> L-Glutamine. ATP + L-Glutamate + Ammonia <=> ADP + Orthophosphate + L-Glutamine (R00253, EC 6.3.1.2). Catalysed by glutamine synthetase: EH206_22315.
- Allantoate <=> (S)-Ureidoglycine. Allantoate + H2O <=> (S)-Ureidoglycine + Ammonia + CO2 (R02423, EC 3.5.3.9). Catalysed by allantoate deiminase: hpxK (EH206_04650).
- (S)-Allantoin <=> (R)(-)-Allantoin (R03925, EC 5.1.99.3). Catalysed by allantoin racemase: EH206_18890.
- Urate <=> 5-Hydroxyisourate. Urate + NADH + H+ + Oxygen <=> 5-Hydroxyisourate + NAD+ + H2O (R09514, EC 1.14.13.113). Catalysed by FAD-dependent urate hydroxylase: hpxO (EH206_22785).
- Acrylic acid <=> Propenoyl-CoA. Acetyl-CoA + Acrylic acid <=> Acetate + Propenoyl-CoA (R05509, EC 2.8.3.12). Catalysed by glutaconate CoA-transferase, subunit A: EH206_20605; glutaconate CoA-transferase, subunit B: EH206_20600.
- Acrylic acid <=> Acrylamide. Acrylic acid + Ammonia <=> Acrylamide + H2O (R05551, EC 3.5.1.4). Catalysed by amidase: EH206_00610, EH206_04160, EH206_06260, EH206_14960.
- Acrylamide <=> Acrylonitrile. Acrylamide <=> Acrylonitrile + H2O (R05379, EC 4.2.1.84). Catalysed by nitrile hydratase subunit alpha: nthA (EH206_14940).
- 3'-Phosphoadenylyl sulfate <=> Adenylyl sulfate. 3'-Phosphoadenylyl sulfate + H2O <=> Adenylyl sulfate + Orthophosphate (R00508, EC 3.1.3.7). Catalysed by 3'(2'), 5'-bisphosphate nucleotidase: cysQ (EH206_04205).
- O-Succinyl-L-homoserine + Hydrogen sulfide <=> L-Homocysteine + Succinate (R01288, EC 2.5.1.48). Catalysed by cystathionine gamma-synthase: EH206_21355.
- Nitrogen <=> Ammonia. 16 ATP + Nitrogen + 8 Reduced ferredoxin + 8 H+ + 16 H2O <=> 16 Orthophosphate + 16 ADP + 8 Oxidized ferredoxin + 2 Ammonia + Hydrogen (R05185, EC 1.18.6.1). Catalysed by nitrogenase molybdenum-iron protein alpha chain: nifD; nitrogenase iron protein NifH: nifH; nitrogenase molybdenum-iron protein beta chain: nifK.
- Thiosulfate <=> Sulfite. Thiosulfate + Cyanide ion <=> Sulfite + Thiocyanate (R01931, EC 2.8.1.1). Catalysed by thiosulfate/3-mercaptopyruvate sulfurtransferase: EH206_05950, EH206_10640; thiosulfate sulfurtransferase: glpE (EH206_01800).
- Thiosulfate <=> Hydrogen sulfide. Thiosulfate + Menaquinol <=> Sulfite + Hydrogen sulfide + Menaquinone (R10149, EC 1.8.5.5). Catalysed by thiosulfate reductase cytochrome b subunit: EH206_01730.
- Parapyruvate <=> Pyruvate. Parapyruvate <=> 2 Pyruvate (R00008, EC 4.1.3.17). Catalysed by 4-hydroxy-4-methyl-2-oxoglutarate aldolase: EH206_11915.
- D-Glucose 1-phosphate <=> UDP-glucose. UTP + D-Glucose 1-phosphate <=> Diphosphate + UDP-glucose (R00289, EC 2.7.7.9). Catalysed by UTP--glucose-1-phosphate uridylyltransferase: galU (EH206_11265), EH206_15165.
- UDP-glucose <=> UDP-glucuronate. UDP-glucose + H2O + 2 NAD+ <=> UDP-glucuronate + 2 NADH + 2 H+ (R00286, EC 1.1.1.22). Catalysed by UDPglucose 6-dehydrogenase: EH206_13415, EH206_14210, EH206_15190.
- 4-Carboxy-4-hydroxy-2-oxoadipate <=> Pyruvate + Oxaloacetate. 4-Carboxy-4-hydroxy-2-oxoadipate <=> Oxaloacetate + Pyruvate (R00350, EC 4.1.3.17). Catalysed by 4-hydroxy-4-methyl-2-oxoglutarate aldolase: EH206_11915.
- O-Phospho-L-serine <=> L-Serine. O-Phospho-L-serine + H2O <=> L-Serine + Orthophosphate (R00582, EC 3.1.3.3). Catalysed by phosphoserine phosphatase: EH206_19975.
- (R)-Lactate <=> Pyruvate. (R)-Lactate + NAD+ <=> Pyruvate + NADH + H+ (R00704, EC 1.1.1.28). Catalysed by D-lactate dehydrogenase: EH206_09275.
- Ethanol <=> Acetaldehyde. Ethanol + NADP+ <=> Acetaldehyde + NADPH + H+ (R00746, EC 1.1.1.2). Catalysed by alcohol dehydrogenase (NADP+): EH206_15120.
- Ethanol <=> Acetaldehyde. Ethanol + NAD+ <=> Acetaldehyde + NADH + H+ (R00754, EC 1.1.1.1). Catalysed by S-(hydroxymethyl)glutathione dehydrogenase / alcohol dehydrogenase: EH206_13255, EH206_19820; acetaldehyde dehydrogenase / alcohol dehydrogenase: EH206_03405, EH206_11250; alcohol dehydrogenase, propanol-preferring: EH206_06065.
- D-Fructose 1-phosphate <=> Glycerone phosphate. D-Fructose 1-phosphate <=> Glycerone phosphate + D-Glyceraldehyde (R02568, EC 4.1.2.13). Catalysed by fructose-bisphosphate aldolase, class II: EH206_03020, EH206_10150, EH206_10155; fructose-bisphosphate aldolase, class I: EH206_06275.
- D-Glucose 1-phosphate <=> alpha-D-Glucose. D-Glucose 1-phosphate + H2O <=> alpha-D-Glucose + Orthophosphate (R00947, EC 3.1.3.10). Catalysed by glucose-1-phosphatase: EH206_16635; glucose-1-phosphatase: EH206_22305.
- alpha-D-Glucose <=> beta-D-Glucose (R01602, EC 5.1.3.3). Catalysed by aldose 1-epimerase: galM (EH206_15390).
- beta-D-Glucose <=> beta-D-Glucose 6-phosphate. ATP + beta-D-Glucose <=> ADP + beta-D-Glucose 6-phosphate (R01600, EC 2.7.1.2). Catalysed by glucokinase: EH206_00280.
- alpha-D-Glucose <=> alpha-D-Glucose 6-phosphate. ATP + alpha-D-Glucose <=> ADP + alpha-D-Glucose 6-phosphate (R01786, EC 2.7.1.2). Catalysed by glucokinase: EH206_00280.
- D-Glucose 1-phosphate <=> alpha-D-Glucose 6-phosphate (R00959, EC 5.4.2.2). Catalysed by phosphoglucomutase: EH206_15610.
- Butanal <=> Butanoyl-CoA. Butanal + CoA + NAD+ <=> Butanoyl-CoA + NADH + H+ (R01172, EC 1.2.1.10). Catalysed by acetaldehyde dehydrogenase / alcohol dehydrogenase: EH206_03405, EH206_11250.
- myo-Inositol <=> 2,4,6/3,5-Pentahydroxycyclohexanone. myo-Inositol + NAD+ <=> 2,4,6/3,5-Pentahydroxycyclohexanone + NADH + H+ (R01183, EC 1.1.1.18). Catalysed by myo-inositol 2-dehydrogenase / D-chiro-inositol 1-dehydrogenase: iolG (EH206_07415).
- 2,4,6/3,5-Pentahydroxycyclohexanone <=> 3D-3,5/4-Trihydroxycyclohexane-1,2-dione. 2,4,6/3,5-Pentahydroxycyclohexanone <=> 3D-3,5/4-Trihydroxycyclohexane-1,2-dione + H2O (R02782, EC 4.2.1.44). Catalysed by inosose dehydratase: iolE (EH206_07385).
- 3D-3,5/4-Trihydroxycyclohexane-1,2-dione <=> 5-Deoxy-D-glucuronate. 3D-3,5/4-Trihydroxycyclohexane-1,2-dione + H2O <=> 5-Deoxy-D-glucuronate (R08603, EC 3.7.1.22). Catalysed by 3D-(3,5/4)-trihydroxycyclohexane-1,2-dione acylhydrolase (decyclizing): iolD (EH206_07390).
- 5-Deoxy-D-glucuronate <=> 2-Deoxy-5-keto-D-gluconic acid (R08503, EC 5.3.1.30). Catalysed by 5-deoxy-glucuronate isomerase: iolB (EH206_07400).
- 2-Deoxy-5-keto-D-gluconic acid <=> 2-Deoxy-5-keto-D-gluconic acid 6-phosphate. 2-Deoxy-5-keto-D-gluconic acid + ATP <=> 2-Deoxy-5-keto-D-gluconic acid 6-phosphate + ADP (R05661, EC 2.7.1.92). Catalysed by 5-dehydro-2-deoxygluconokinase: iolC (EH206_07410).
- Benzoyl phosphate <=> Benzoate. Benzoyl phosphate + H2O <=> Benzoate + Orthophosphate (R01421, EC 3.6.1.7). Catalysed by acylphosphatase: EH206_08180.
- D-Glucuronate <=> D-Fructuronate (R01482, EC 5.3.1.12). Catalysed by glucuronate isomerase: EH206_12700, EH206_19095.
- Pyridoxamine <=> Pyridoxal. Pyridoxamine + H2O + Oxygen <=> Pyridoxal + Ammonia + Hydrogen peroxide (R01710, EC 1.4.3.5). Catalysed by pyridoxamine 5'-phosphate oxidase: pdxH (EH206_11500).
- Pyridoxine <=> Pyridoxal. Pyridoxine + Oxygen <=> Pyridoxal + Hydrogen peroxide (R01711, EC 1.4.3.5). Catalysed by pyridoxamine 5'-phosphate oxidase: pdxH.
- L-Homoserine <=> O-Phospho-L-homoserine. ATP + L-Homoserine <=> ADP + O-Phospho-L-homoserine (R01771, EC 2.7.1.39). Catalysed by homoserine kinase: EH206_03155.
- O-Phospho-L-homoserine <=> L-Threonine. O-Phospho-L-homoserine + H2O <=> L-Threonine + Orthophosphate (R01466, EC 4.2.3.1). Catalysed by threonine synthase: EH206_03160.
- L-Homoserine <=> L-Aspartate 4-semialdehyde. L-Homoserine + NAD+ <=> L-Aspartate 4-semialdehyde + NADH + H+ (R01773, EC 1.1.1.3). Catalysed by bifunctional aspartokinase / homoserine dehydrogenase 1: EH206_03150; bifunctional aspartokinase / homoserine dehydrogenase 2: EH206_21350.
- L-Homoserine <=> L-Aspartate 4-semialdehyde. L-Homoserine + NADP+ <=> L-Aspartate 4-semialdehyde + NADPH + H+ (R01775, EC 1.1.1.3). Catalysed by bifunctional aspartokinase / homoserine dehydrogenase 1: EH206_03150; bifunctional aspartokinase / homoserine dehydrogenase 2: EH206_21350.
- L-Homoserine <=> O-Succinyl-L-homoserine. Succinyl-CoA + L-Homoserine <=> CoA + O-Succinyl-L-homoserine (R01777, EC 2.3.1.46). Catalysed by homoserine O-acetyltransferase/O-succinyltransferase: metX (EH206_07275); homoserine O-succinyltransferase/O-acetyltransferase: EH206_02450.
- Pectate <=> 4-(4-Deoxy-alpha-D-gluc-4-enuronosyl)-D-galacturonate. Pectate <=> 4-(4-Deoxy-alpha-D-gluc-4-enuronosyl)-D-galacturonate + Pectate (R02361, EC 4.2.2.2, 4.2.2.9). Catalysed by pectate lyase: EH206_02105; pectate disaccharide-lyase: EH206_11725.
- 4-(4-Deoxy-alpha-D-gluc-4-enuronosyl)-D-galacturonate <=> 5-Dehydro-4-deoxy-D-glucuronate. 4-(4-Deoxy-alpha-D-gluc-4-enuronosyl)-D-galacturonate <=> 2 5-Dehydro-4-deoxy-D-glucuronate (R04382, EC 4.2.2.6). Catalysed by oligogalacturonide lyase: EH206_11840.
- L-Rhamnose <=> L-Rhamnulose (R02437, EC 5.3.1.14). Catalysed by L-rhamnose isomerase: EH206_14670.
- L-Rhamnulose <=> L-Rhamnulose 1-phosphate. ATP + L-Rhamnulose <=> ADP + L-Rhamnulose 1-phosphate (R03014, EC 2.7.1.5). Catalysed by rhamnulokinase: EH206_14685.
- L-Rhamnulose 1-phosphate <=> (S)-Lactaldehyde + Glycerone phosphate. L-Rhamnulose 1-phosphate <=> Glycerone phosphate + (S)-Lactaldehyde (R02263, EC 4.1.2.19). Catalysed by rhamnulose-1-phosphate aldolase: EH206_14665.
- D-Mannonate <=> D-Fructuronate. D-Mannonate + NAD+ <=> D-Fructuronate + NADH + H+ (R02454, EC 1.1.1.57). Catalysed by fructuronate reductase: EH206_12695, EH206_17940.
- N-Succinyl-LL-2,6-diaminoheptanedioate <=> LL-2,6-Diaminoheptanedioate. N-Succinyl-LL-2,6-diaminoheptanedioate + H2O <=> Succinate + LL-2,6-Diaminoheptanedioate (R02734, EC 3.5.1.18). Catalysed by succinyl-diaminopimelate desuccinylase: EH206_03120, EH206_15845.
- LL-2,6-Diaminoheptanedioate <=> meso-2,6-Diaminoheptanedioate (R02735, EC 5.1.1.7). Catalysed by diaminopimelate epimerase: EH206_01470.
- meso-2,6-Diaminoheptanedioate <=> L-Lysine. meso-2,6-Diaminoheptanedioate <=> L-Lysine + CO2 (R00451, EC 4.1.1.20). Catalysed by diaminopimelate decarboxylase: EH206_03915.
- D-Fructose <=> D-Fructose 1-phosphate. Protein N(pi)-phospho-L-histidine + D-Fructose <=> Protein histidine + D-Fructose 1-phosphate (R03232, EC 2.7.1.202). Catalysed by fructose PTS system EIIA component: EH206_10170; fructose PTS system EIIB component: EH206_10165; fructose PTS system EIIBC or EIIC component: EH206_10160, EH206_13305.
- 2-Carboxy-2,5-dihydro-5-oxofuran-2-acetate <=> 3-Carboxy-cis,cis-muconate (R03307, EC 5.5.1.2). Catalysed by 3-carboxy-cis,cis-muconate cycloisomerase: purB (EH206_03190).
- D-Allose <=> D-Allose 6-phosphate. ATP + D-Allose <=> ADP + D-Allose 6-phosphate (R03576, EC 2.7.1.55). Catalysed by allose kinase: EH206_06150.
- D-Allose 6-phosphate <=> D-Allulose 6-phosphate (R09030, EC 5.3.1.6). Catalysed by ribose 5-phosphate isomerase B: rpiB.
- D-Allulose 6-phosphate <=> D-Fructose 6-phosphate (R09031, EC 5.1.3.-). Catalysed by D-allulose-6-phosphate 3-epimerase: rpe (EH206_06145).
- 7-Methyl-3-oxo-6-octenoyl-CoA <=> 5-Methylhex-4-enoyl-CoA + Acetyl-CoA. 7-Methyl-3-oxo-6-octenoyl-CoA + CoA <=> 5-Methylhex-4-enoyl-CoA + Acetyl-CoA (R08091, EC 2.3.1.16). Catalysed by acetyl-CoA acyltransferase: EH206_14300, fadA, fadI.
- (2E)-5-Methylhexa-2,4-dienoyl-CoA <=> 3-Hydroxy-5-methylhex-4-enoyl-CoA. (2E)-5-Methylhexa-2,4-dienoyl-CoA + H2O <=> 3-Hydroxy-5-methylhex-4-enoyl-CoA (R08093, EC 4.2.1.17). Catalysed by 3-hydroxyacyl-CoA dehydrogenase / enoyl-CoA hydratase / 3-hydroxybutyryl-CoA epimerase: fadJ; 3-hydroxyacyl-CoA dehydrogenase / enoyl-CoA hydratase / 3-hydroxybutyryl-CoA epimerase / enoyl-CoA isomerase: fadB.
- 3-Hydroxy-5-methylhex-4-enoyl-CoA <=> 5-Methyl-3-oxo-4-hexenoyl-CoA. 3-Hydroxy-5-methylhex-4-enoyl-CoA + NAD+ <=> 5-Methyl-3-oxo-4-hexenoyl-CoA + NADH + H+ (R08094, EC 1.1.1.35). Catalysed by 3-hydroxyacyl-CoA dehydrogenase / enoyl-CoA hydratase / 3-hydroxybutyryl-CoA epimerase: fadJ; 3-hydroxyacyl-CoA dehydrogenase / enoyl-CoA hydratase / 3-hydroxybutyryl-CoA epimerase / enoyl-CoA isomerase: fadB.
- 5-Methyl-3-oxo-4-hexenoyl-CoA <=> 3-Methylcrotonyl-CoA. 5-Methyl-3-oxo-4-hexenoyl-CoA + CoA <=> 3-Methylcrotonyl-CoA + Acetyl-CoA (R08095, EC 2.3.1.16). Catalysed by acetyl-CoA acyltransferase: EH206_14300, fadA, fadI.
- O-Phospho-L-serine <=> 3-Phosphonooxypyruvate. O-Phospho-L-serine + 2-Oxoglutarate <=> 3-Phosphonooxypyruvate + L-Glutamate (R04173, EC 2.6.1.52). Catalysed by phosphoserine aminotransferase: serC (EH206_12970).
- 2,3,4,5-Tetrahydrodipicolinate <=> (2S,4S)-4-Hydroxy-2,3,4,5-tetrahydrodipicolinate. 2,3,4,5-Tetrahydrodipicolinate + NAD+ + H2O <=> (2S,4S)-4-Hydroxy-2,3,4,5-tetrahydrodipicolinate + NADH + H+ (R04198, EC 1.17.1.8). Catalysed by 4-hydroxy-tetrahydrodipicolinate reductase: EH206_03265.
- 2,3,4,5-Tetrahydrodipicolinate <=> (2S,4S)-4-Hydroxy-2,3,4,5-tetrahydrodipicolinate. 2,3,4,5-Tetrahydrodipicolinate + NADP+ + H2O <=> (2S,4S)-4-Hydroxy-2,3,4,5-tetrahydrodipicolinate + NADPH + H+ (R04199, EC 1.17.1.8). Catalysed by 4-hydroxy-tetrahydrodipicolinate reductase: EH206_03265.
- Protoanemonin <=> cis-Acetylacrylate. Protoanemonin + H2O <=> cis-Acetylacrylate (R05510, EC 3.1.1.45). Catalysed by carboxymethylenebutenolidase: EH206_07990.
- 2,3,4,5-Tetrahydrodipicolinate <=> N-Succinyl-2-L-amino-6-oxoheptanedioate. Succinyl-CoA + 2,3,4,5-Tetrahydrodipicolinate + H2O <=> CoA + N-Succinyl-2-L-amino-6-oxoheptanedioate (R04365, EC 2.3.1.117). Catalysed by 2,3,4,5-tetrahydropyridine-2,6-dicarboxylate N-succinyltransferase: dapD (EH206_17525).
- N-Succinyl-LL-2,6-diaminoheptanedioate <=> N-Succinyl-2-L-amino-6-oxoheptanedioate. N-Succinyl-LL-2,6-diaminoheptanedioate + 2-Oxoglutarate <=> N-Succinyl-2-L-amino-6-oxoheptanedioate + L-Glutamate (R04475, EC 2.6.1.17). Catalysed by acetylornithine/N-succinyldiaminopimelate aminotransferase: EH206_21080.
- cis-4-Carboxymethylenebut-2-en-4-olide <=> 2-Maleylacetate. cis-4-Carboxymethylenebut-2-en-4-olide + H2O <=> 2-Maleylacetate (R03893, EC 3.1.1.45). Catalysed by carboxymethylenebutenolidase: EH206_07990.
- Chloroacetaldehyde <=> Chloroacetic acid. Chloroacetaldehyde + NAD+ + H2O <=> Chloroacetic acid + NADH + H+ (R05286, EC 1.2.1.3). Catalysed by aldehyde dehydrogenase (NAD+): EH206_00890.
- trans-3-Chloro-2-propene-1-ol <=> trans-3-Chloroallyl aldehyde. trans-3-Chloro-2-propene-1-ol + NAD+ <=> trans-3-Chloroallyl aldehyde + NADH + H+ (R05233, EC 1.1.1.1). Catalysed by S-(hydroxymethyl)glutathione dehydrogenase / alcohol dehydrogenase: EH206_13255, EH206_19820; acetaldehyde dehydrogenase / alcohol dehydrogenase: EH206_03405, EH206_11250; alcohol dehydrogenase, propanol-preferring: EH206_06065.
- trans-3-Chloroallyl aldehyde <=> trans-3-Chloroacrylic acid. trans-3-Chloroallyl aldehyde + H2O <=> trans-3-Chloroacrylic acid + 2 H+ (R05237, EC 1.2.1.3). Catalysed by aldehyde dehydrogenase (NAD+): EH206_00890.
- cis-3-Chloro-2-propene-1-ol <=> cis-3-Chloroallyl aldehyde. cis-3-Chloro-2-propene-1-ol + NAD+ <=> cis-3-Chloroallyl aldehyde + NADH + H+ (R05234, EC 1.1.1.1). Catalysed by S-(hydroxymethyl)glutathione dehydrogenase / alcohol dehydrogenase: EH206_13255, EH206_19820; acetaldehyde dehydrogenase / alcohol dehydrogenase: EH206_03405, EH206_11250; alcohol dehydrogenase, propanol-preferring: EH206_06065.
- cis-3-Chloroallyl aldehyde <=> cis-3-Chloroacrylic acid. cis-3-Chloroallyl aldehyde + H2O <=> cis-3-Chloroacrylic acid + 2 H+ (R05238, EC 1.2.1.3). Catalysed by aldehyde dehydrogenase (NAD+): EH206_00890.
- 4-Hydroxyphthalate <=> 3-Hydroxybenzoate. 4-Hydroxyphthalate <=> 3-Hydroxybenzoate + CO2 (R05375, EC 4.1.1.55). Catalysed by 4,5-dihydroxyphthalate decarboxylase: EH206_18220.
- Phenylacetaldehyde <=> Phenylacetic acid. Phenylacetaldehyde + NAD+ + H2O <=> Phenylacetic acid + NADH + H+ (R02536, EC 1.2.1.39). Catalysed by phenylacetaldehyde dehydrogenase: EH206_06095.
- Benzoylacetyl-CoA <=> Benzoyl-CoA. Benzoylacetyl-CoA + CoA <=> Benzoyl-CoA + Acetyl-CoA (R05506, EC 2.3.1.16). Catalysed by acetyl-CoA acyltransferase: EH206_14300, fadA, fadI.
- cis-2-Chloro-4-carboxymethylenebut-2-en-1,4-olide <=> 2-Chloromaleylacetate. cis-2-Chloro-4-carboxymethylenebut-2-en-1,4-olide + H2O <=> 2-Chloromaleylacetate (R05511, EC 3.1.1.45). Catalysed by carboxymethylenebutenolidase: EH206_07990.
- trans-4-Carboxymethylenebut-2-en-4-olide <=> 2-Maleylacetate. trans-4-Carboxymethylenebut-2-en-4-olide + H2O <=> 2-Maleylacetate (R06838, EC 3.1.1.45). Catalysed by carboxymethylenebutenolidase: EH206_07990.
- Urea-1-carboxylate <=> CO2. Urea-1-carboxylate + H2O <=> 2 CO2 + 2 Ammonia (R00005, EC 3.5.1.54). Catalysed by allophanate hydrolase: atzF (EH206_10075).
- D-Mannonate <=> 2-Dehydro-3-deoxy-D-gluconate. D-Mannonate <=> 2-Dehydro-3-deoxy-D-gluconate + H2O (R05606, EC 4.2.1.8). Catalysed by mannonate dehydratase: uxuA (EH206_12690); mannonate dehydratase: EH206_17955.
- 2,5-Dichloro-carboxymethylenebut-2-en-4-olide <=> 2,5-Dichloro-4-oxohex-2-enedioate. 2,5-Dichloro-carboxymethylenebut-2-en-4-olide + H2O <=> 2,5-Dichloro-4-oxohex-2-enedioate (R06835, EC 3.1.1.45). Catalysed by carboxymethylenebutenolidase: EH206_07990.
- 1-Hydroxymethylnaphthalene <=> 1-Naphthaldehyde. 1-Hydroxymethylnaphthalene + NAD+ <=> 1-Naphthaldehyde + NADH + H+ (R06917, EC 1.1.1.1). Catalysed by S-(hydroxymethyl)glutathione dehydrogenase / alcohol dehydrogenase: EH206_13255, EH206_19820; acetaldehyde dehydrogenase / alcohol dehydrogenase: EH206_03405, EH206_11250; alcohol dehydrogenase, propanol-preferring: EH206_06065.
- (2-Naphthyl)methanol <=> 2-Naphthaldehyde. (2-Naphthyl)methanol + NAD+ <=> 2-Naphthaldehyde + NADH + H+ (R06927, EC 1.1.1.1). Catalysed by S-(hydroxymethyl)glutathione dehydrogenase / alcohol dehydrogenase: EH206_13255, EH206_19820; acetaldehyde dehydrogenase / alcohol dehydrogenase: EH206_03405, EH206_11250; alcohol dehydrogenase, propanol-preferring: EH206_06065.
- Phenylacetonitrile <=> 2-Phenylacetamide. Phenylacetonitrile + H2O <=> 2-Phenylacetamide (R07854, EC 4.2.1.84). Catalysed by nitrile hydratase subunit alpha: nthA.
- 2-Phenylacetamide <=> Phenylacetic acid. 2-Phenylacetamide + H2O <=> Phenylacetic acid + Ammonia (R02540, EC 3.5.1.4). Catalysed by amidase: EH206_00610, EH206_04160, EH206_06260, EH206_14960.
- Bromoxynil <=> 3,5-Dibromo-4-hydroxybenzamide. Bromoxynil + H2O <=> 3,5-Dibromo-4-hydroxybenzamide (R07780, EC 4.2.1.84). Catalysed by nitrile hydratase subunit alpha: nthA.
- 3-Hydroxy-5-oxohexanoate <=> 3-Hydroxy-5-oxohexanoyl-CoA. 3-Hydroxy-5-oxohexanoate + Acetyl-CoA <=> 3-Hydroxy-5-oxohexanoyl-CoA + Acetate (R07832, EC 2.8.3.8). Catalysed by acetate CoA/acetoacetate CoA-transferase alpha subunit: EH206_14295, EH206_16255; acetate CoA/acetoacetate CoA-transferase beta subunit: EH206_14290, EH206_16250.
- Benzonitrile <=> Benzamide. Benzonitrile + H2O <=> Benzamide (R05596, EC 4.2.1.84). Catalysed by nitrile hydratase subunit alpha: nthA.
- Benzamide <=> Benzoate. Benzamide + H2O <=> Benzoate + Ammonia (R05590, EC 3.5.1.4). Catalysed by amidase: EH206_00610, EH206_04160, EH206_06260, EH206_14960.
- Trinitrotoluene <=> 4-Hydroxylamino-2,6-dinitrotoluene. Trinitrotoluene + 2 NADPH + 2 H+ <=> 4-Hydroxylamino-2,6-dinitrotoluene + 2 NADP+ + H2O (R08014, EC 1.-.-.-). Catalysed by nitroreductase: EH206_13180; N-ethylmaleimide reductase: EH206_13980.
- 2,4-Diamino-6-nitrotoluene <=> 2,4-Diamino-6-hydroxylaminotoluene (R08034, EC 1.12.99.6, 1.2.7.1). Catalysed by pyruvate ferredoxin oxidoreductase alpha subunit: porA; pyruvate ferredoxin oxidoreductase beta subunit: EH206_14835; pyruvate ferredoxin oxidoreductase delta subunit: EH206_14845; pyruvate ferredoxin oxidoreductase gamma subunit: EH206_14850; hydrogenase large subunit: EH206_07090; hydrogenase small subunit: EH206_07075.
- Trinitrotoluene <=> 4-Hydroxylamino-2,6-dinitrotoluene. Trinitrotoluene + 2 NADH + 2 H+ <=> 4-Hydroxylamino-2,6-dinitrotoluene + 2 NAD+ + H2O (R08017, EC 1.-.-.-). Catalysed by nitroreductase: EH206_13180; N-ethylmaleimide reductase: EH206_13980.
- Trinitrotoluene <=> 2-Hydroxylamino-4,6-dinitrotoluene. Trinitrotoluene + 2 NADH + 2 H+ <=> 2-Hydroxylamino-4,6-dinitrotoluene + 2 NAD+ + H2O (R08042, EC 1.-.-.-). Catalysed by nitroreductase: EH206_13180; N-ethylmaleimide reductase: EH206_13980.
- 5-Fluoromuconolactone <=> 2-Maleylacetate. 5-Fluoromuconolactone + H2O <=> 2-Maleylacetate + Hydrofluoric acid (R08120, EC 3.1.1.45). Catalysed by carboxymethylenebutenolidase: EH206_07990.
- 4-Fluoromuconolactone <=> 2-Maleylacetate. 4-Fluoromuconolactone + H2O <=> 2-Maleylacetate + Hydrofluoric acid (R08121, EC 3.1.1.45). Catalysed by carboxymethylenebutenolidase: EH206_07990.
- L-Fuconate <=> 2-Dehydro-3-deoxy-L-fuconate. L-Fuconate <=> 2-Dehydro-3-deoxy-L-fuconate + H2O (R03688, EC 4.2.1.68). Catalysed by L-fuconate dehydratase: EH206_22120.
- 2,3,5-Trichlorodienelactone <=> 2,3,5-Trichloromaleylacetate. 2,3,5-Trichlorodienelactone + H2O <=> 2,3,5-Trichloromaleylacetate (R09136, EC 3.1.1.45). Catalysed by carboxymethylenebutenolidase: EH206_07990.
- 3-Chloro-2-methyldienelactone <=> 3-Chloro-2-methylmaleylacetate. 3-Chloro-2-methyldienelactone + H2O <=> 3-Chloro-2-methylmaleylacetate (R09220, EC 3.1.1.45). Catalysed by carboxymethylenebutenolidase: EH206_07990.
- 2-Chloro-5-methyl-cis-dienelactone <=> 2-Chloro-5-methylmaleylacetate. 2-Chloro-5-methyl-cis-dienelactone + H2O <=> 2-Chloro-5-methylmaleylacetate (R09222, EC 3.1.1.45). Catalysed by carboxymethylenebutenolidase: EH206_07990.
- 1D-chiro-Inositol <=> 1-Keto-D-chiro-inositol. 1D-chiro-Inositol + NAD+ <=> 1-Keto-D-chiro-inositol + NADH + H+ (R09951, EC 1.1.1.369). Catalysed by myo-inositol 2-dehydrogenase / D-chiro-inositol 1-dehydrogenase: iolG.
- Methanesulfonic acid <=> Sulfite. Methanesulfonic acid + Reduced FMN + Oxygen <=> FMN + Sulfite + H2O + Formaldehyde (R10206, EC 1.14.14.34, 1.14.14.5). Catalysed by FMN reductase: EH206_08795; alkanesulfonate monooxygenase: ssuD (EH206_00130), EH206_08720, ssuD (EH206_08805).
- Oxamate <=> Ammonia + Oxalate. Oxamate + H2O <=> Oxalate + Ammonia (R11617, EC 3.5.1.126). Catalysed by oxamate amidohydrolase: EH206_04615.
- 3,24-Dioxocholest-4-en-26-oyl-CoA <=> 3-Oxochol-4-en-24-oyl-CoA. 3,24-Dioxocholest-4-en-26-oyl-CoA + CoA <=> 3-Oxochol-4-en-24-oyl-CoA + Propanoyl-CoA (R13467, EC 2.3.1.16). Catalysed by acetyl-CoA acyltransferase: EH206_14300, fadA, fadI.
- 3,22-Dioxochol-4-en-24-oyl-CoA <=> 3-Oxopregnene-20-carboxyl-CoA. 3,22-Dioxochol-4-en-24-oyl-CoA + CoA <=> 3-Oxopregnene-20-carboxyl-CoA + Acetyl-CoA (R13471, EC 2.3.1.16). Catalysed by acetyl-CoA acyltransferase: EH206_14300, fadA, fadI.
- 3-[(3aS,4S,5R,7aS)-5-Hydroxy-7a-methyl-1-oxooctahydro-1H-inden-4-yl]-3-oxopropanoyl-CoA <=> (3aS,4S,5R,7aS)-5-Hydroxy-7a-methyl-1-oxooctahydro-1H-indene-4-carboxyl-CoA + Acetyl-CoA. 3-[(3aS,4S,5R,7aS)-5-Hydroxy-7a-methyl-1-oxooctahydro-1H-inden-4-yl]-3-oxopropanoyl-CoA + CoA <=> (3aS,4S,5R,7aS)-5-Hydroxy-7a-methyl-1-oxooctahydro-1H-indene-4-carboxyl-CoA + Acetyl-CoA (R13479, EC 2.3.1.16). Catalysed by acetyl-CoA acyltransferase: EH206_14300, fadA, fadI.
- 9-Carboxy-6-methyl-3,7-dioxononanoyl-CoA <=> 7-Carboxy-4-methyl-5-oxoheptanoyl-CoA. 9-Carboxy-6-methyl-3,7-dioxononanoyl-CoA + CoA <=> 7-Carboxy-4-methyl-5-oxoheptanoyl-CoA + Acetyl-CoA (R13483, EC 2.3.1.16). Catalysed by acetyl-CoA acyltransferase: EH206_14300, fadA, fadI.
- Guanidine <=> Carboxyguanidine. ATP + Guanidine + HCO3- <=> ADP + Orthophosphate + Carboxyguanidine (R13626, EC 6.3.4.26). Catalysed by urea/guanidine carboxylase: uca (EH206_00355), EH206_16580.

Other genes on the map
- fdx (EH206_05925): ISC system 2Fe-2S type ferredoxin [K04755]
- sfnG (EH206_08875): dimethyl sulfone monooxygenase SfnG [K17228; EC 1.14.14.35]
- EH206_11710: cupin domain-containing protein [K26933; EC 4.2.99.25]

Modules complete in this genome
- Pentose phosphate pathway (Pentose phosphate cycle) (M00004)
- Pentose phosphate pathway, oxidative phase, glucose-6P => ribulose-5P (M00006)
- Pentose phosphate pathway, non-oxidative phase, fructose-6P => ribose-5P (M00007)
- Assimilatory sulfate reduction, sulfate => H2S (M00176)
- Ascorbate degradation, ascorbate => D-xylulose-5P (M00550)
- Phosphate acetyltransferase-acetate kinase pathway, acetyl-CoA => acetate (M00579)
- CAM (Crassulacean acid metabolism), dark (M00168)
- Nitrogen fixation, nitrogen => ammonia (M00175)
